Achromobacter xylosoxidans PCF1_G1423 (cristalzucsd/Achromobacter_xylosoxidans): Lipopolysaccharide Biosynthesis / Recycling
Organism: Achromobacter xylosoxidans
42 reactions and 34 genes.
The model file names no subsystems; reactions are grouped by the subsystem or pathway that their identifiers have in BiGG, VMH, KEGG or MetaCyc, so a group may be only a fragment of its pathway.

1. 3-deoxy -D-manno-octulosonic -acid 8-phosphate synthase (KDOPS), EC 2.5.1.55
   Phosphoenolpyruvate + H2O + D-Arabinose 5-phosphate => Phosphate + 3-Deoxy-D-manno-octulosonate 8-phosphate  (cytoplasm)
   Genes: fig|222.448.peg.2107

2. 3-deoxy-manno-octulosonate-8-phosphatase (KDOPP), EC 3.1.3.45
   H2O + 3-Deoxy-D-manno-octulosonate 8-phosphate => Phosphate + 3-Deoxy-D-manno-2-octulosonate  (cytoplasm)
   Genes: fig|222.448.peg.4157

3. 3-deoxy-manno-octulosonate cytidylyltransferase (KDOCT2), EC 2.7.7.38
   CTP + 3-Deoxy-D-manno-2-octulosonate => Diphosphate + CMP-3-deoxy-D-manno-octulosonate  (cytoplasm)
   Genes: fig|222.448.peg.2219

4. 3-deoxy-D-manno-octulosonic acid transferase (MOAT), EC 2.4.99.12
   CMP-3-deoxy-D-manno-octulosonate + 2,3,2'3'-Tetrakis(beta-hydroxymyristoyl)-D-glucosaminyl-1,6-beta-D-glucosamine 1,4'-bisphosphate => H+ + CMP + KDO-lipid IV(A)  (cytoplasm)
   Genes: fig|222.448.peg.4320

5. 3-deoxy-D-manno-octulosonic acid transferase (MOAT2), EC 2.4.99.13
   CMP-3-deoxy-D-manno-octulosonate + KDO-lipid IV(A) => H+ + CMP + KDO(2)-lipid IV(A)  (cytoplasm)
   Genes: fig|222.448.peg.4320

6. Endotoxin Synthesis (lauroyl transferase) (EDTXS1), EC 2.3.1.241
   Dodecanoyl-ACP (n-C12:0ACP) + KDO(2)-lipid IV(A) => KDO(2)-lipid IV(A) with laurate + Acyl carrier protein  (cytoplasm)
   Genes: fig|222.448.peg.4282 or fig|222.448.peg.4282

7. UDP-N-acetylglucosamine acyltransferase (UAGAAT), EC 2.3.1.129
   UDP-N-acetyl-D-glucosamine + (R)-3-Hydroxytetradecanoyl-[acyl-carrier protein] <=> UDP-3-O-(3-hydroxytetradecanoyl)-N-acetylglucosamine + Acyl carrier protein  (cytoplasm)
   Genes: fig|222.448.peg.715

8. UDP-3-O-acetylglucosamine deacetylase (UHGADA), EC 3.5.1.108
   UDP-3-O-(3-hydroxytetradecanoyl)-N-acetylglucosamine + H2O => Acetate + UDP-3-O-(3-hydroxytetradecanoyl)-D-glucosamine  (cytoplasm)
   Genes: fig|222.448.peg.5503

9. UDP-3-O-(3-hydroxymyristoyl)glucosamine acyltransferase (U23GAAT), EC 2.3.1.191
   UDP-3-O-(3-hydroxytetradecanoyl)-D-glucosamine + (R)-3-Hydroxytetradecanoyl-[acyl-carrier protein] => H+ + UDP-2,3-bis(3-hydroxytetradecanoyl)glucosamine + Acyl carrier protein  (cytoplasm)
   Genes: fig|222.448.peg.713

10. UDP-sugar hydrolase (USHD), EC 3.6.1.54
   UDP-2,3-bis(3-hydroxytetradecanoyl)glucosamine + H2O => 2 H+ + UMP + 2,3-Bis(3-hydroxytetradecanoyl)-beta-D-glucosaminyl 1-phosphate  (cytoplasm)
   Genes: fig|222.448.peg.2710

11. Lipid A disaccaride synthase (LPADSS), EC 2.4.1.182
   2,3-Bis(3-hydroxytetradecanoyl)-beta-D-glucosaminyl 1-phosphate + UDP-2,3-bis(3-hydroxytetradecanoyl)glucosamine => H+ + Lipid A Disaccharide + UDP  (cytoplasm)
   Genes: fig|222.448.peg.717

12. Tetraacyldisaccharide 4'kinase (TDSK), EC 2.7.1.130
   ATP + Lipid A Disaccharide => H+ + ADP + 2,3,2'3'-Tetrakis(beta-hydroxymyristoyl)-D-glucosaminyl-1,6-beta-D-glucosamine 1,4'-bisphosphate  (cytoplasm)
   Genes: fig|222.448.peg.2215

13. Endotoxin Synthesis (myristoyl transferase) (EDTXS2), EC 2.3.1.243
   KDO(2)-lipid IV(A) with laurate + Myristoyl-ACP (n-C14:0ACP) => KDO(2)-lipid (A) + Acyl carrier protein  (cytoplasm)
   Genes: fig|222.448.peg.4283

14. Lipid A transport via ABC system (periplasm) (LIPAabcpp)
   KDO(2)-lipid (A) [cytoplasm] + ATP [cytoplasm] + H2O [cytoplasm] => H+ [cytoplasm] + ADP [cytoplasm] + Phosphate [cytoplasm] + KDO(2)-lipid (A) [periplasm]
   Genes: fig|222.448.peg.6676

15. Lipid A transport via ABC system (periplasm to extracellular) (LIPAabctex)
   KDO(2)-lipid (A) [periplasm] + ATP [cytoplasm] + H2O [cytoplasm] => H+ [cytoplasm] + ADP [cytoplasm] + Phosphate [cytoplasm] + KDO(2)-lipid (A) [extracellular]
   Genes: (fig|222.448.peg.2996 or fig|222.448.peg.2996) and fig|222.448.peg.4159 and fig|222.448.peg.4158 and fig|222.448.peg.6088 and fig|222.448.peg.5247 and fig|222.448.peg.4157 and fig|222.448.peg.5565

16. Lipid A:hexadecanoate transferase (n-C16:0) (extracellular membrane) (LIPAHTex)
   H+ + KDO(2)-lipid (A) + Hexadecanoate (n-C16:0) => Hepta-acylated KDO(2)-lipid (A) + H2O  (extracellular)
   Genes: fig|222.448.peg.5518

17. Heptosyltransferase I (LPS core synthesis) (HEPT1), EC 2.4
   ADP-L-glycero-D-manno-heptose + KDO(2)-lipid (A) => H+ + Heptosyl-kdo2-lipidA + ADP  (cytoplasm)
   Genes: fig|222.448.peg.4321

18. Heptosyltransferase II (LPS core synthesis) (HEPT2), EC 2
   ADP-L-glycero-D-manno-heptose + Heptosyl-kdo2-lipidA => H+ + ADP + Heptosyl-heptosyl-kdo2-lipidA  (cytoplasm)
   Genes: fig|222.448.peg.2854

19. Endotoxin Synthesis (palmitoleoyl ACP) (EDTXS3)
   Cis-hexadec-9-enoyl-[acyl-carrier protein] (n-C16:1) + KDO(2)-lipid IV(A) => KDO(2)-lipid IV(A) with palmitoleoyl + Acyl carrier protein  (cytoplasm)
   Genes: fig|222.448.peg.4283

20. Endotoxin Synthesis (myristoyl transferase) (EDTXS4)
   KDO(2)-lipid IV(A) with palmitoleoyl + Myristoyl-ACP (n-C14:0ACP) => Cold adapted KDO(2)-lipid (A) + Acyl carrier protein  (cytoplasm)
   Genes: fig|222.448.peg.4283

21. Lipid (cold) A transport via ABC system (periplasm) (LIPACabcpp)
   ATP [cytoplasm] + H2O [cytoplasm] + Cold adapted KDO(2)-lipid (A) [cytoplasm] => H+ [cytoplasm] + Cold adapted KDO(2)-lipid (A) [periplasm] + ADP [cytoplasm] + Phosphate [cytoplasm]
   Genes: fig|222.448.peg.6676

22. Cold lipid A transport via ABC system (periplasm to extracellular) (CLIPAabctex)
   Cold adapted KDO(2)-lipid (A) [periplasm] + ATP [cytoplasm] + H2O [cytoplasm] => H+ [cytoplasm] + ADP [cytoplasm] + Cold adapted KDO(2)-lipid (A) [extracellular] + Phosphate [cytoplasm]
   Genes: fig|222.448.peg.4159

23. Glucosyltransferase I (LPS core synthesis) (GLCTR1)
   Inner core oligosaccharide lipid A (E coli) + UDPglucose => H+ + Glucosyl-inner core oligosaccharide lipid A + UDP  (cytoplasm)
   Genes: fig|222.448.peg.6663

24. Glucosyltransferase III (LPS core synthesis) (GLCTR3)
   Glucosyl-galactosyl-glucosyl-inner core oligosaccharide lipid A + UDPglucose => H+ + Glucosyl-glucosyl-galactosyl-glucosyl-inner core oligosaccharide lipid A + UDP  (cytoplasm)
   Genes: fig|222.448.peg.6665

25. Heptosyltransferase IV (LPS core synthesis) (HEPT4), EC 2.4.1.56
   ADP-L-glycero-D-manno-heptose + Glucosyl-glucosyl-galactosyl-glucosyl-inner core oligosaccharide lipid A => H+ + ADP + Core oligosaccharide lipid A  (cytoplasm)
   Genes: fig|222.448.peg.106

26. Core oligosaccharide lipid A transport via ABC system (periplasm) (COLIPAabcpp)
   ATP [cytoplasm] + H2O [cytoplasm] + Core oligosaccharide lipid A [cytoplasm] => H+ [cytoplasm] + ADP [cytoplasm] + Phosphate [cytoplasm] + Core oligosaccharide lipid A [periplasm]
   Genes: fig|222.448.peg.6676

27. Core oligosaccharide lipid A transport via ABC system (periplasm to extracellular) (COLIPAabctex)
   ATP [cytoplasm] + Core oligosaccharide lipid A [periplasm] + H2O [cytoplasm] => H+ [cytoplasm] + ADP [cytoplasm] + Phosphate [cytoplasm] + Core oligosaccharide lipid A [extracellular]
   Genes: (fig|222.448.peg.2996 or fig|222.448.peg.2996) and fig|222.448.peg.4159 and fig|222.448.peg.4158 and fig|222.448.peg.6088 and fig|222.448.peg.5247 and fig|222.448.peg.4157 and fig|222.448.peg.5565

28. Core oligosaccharide lipid A:hexadecanoate transferase (n-C16:0) (extracellular membrane) (LIPAHT2ex)
   H+ + Core oligosaccharide lipid A + Hexadecanoate (n-C16:0) => Hepta-acylated core oligosaccharide lipid A (E. coli) + H2O  (extracellular)
   Genes: fig|222.448.peg.5518

29. Enterobacterial common antigen transferase (flippase, cytoplasm to periplasm) (ECAtpp)
   Undecaprenyl-diphospho N-acetylglucosamine-N-acetylmannosaminuronate-N-acetamido-4,6-dideoxy-D-galactose [cytoplasm] => Undecaprenyl-diphospho N-acetylglucosamine-N-acetylmannosaminuronate-N-acetamido-4,6-dideoxy-D-galactose [periplasm]
   Genes: fig|222.448.peg.4261

30. KDO(2)-lipid IV A transport via ABC system (periplasm to extracellular) (K2L4Aabctex)
   ATP [cytoplasm] + KDO(2)-lipid IV(A) [periplasm] + H2O [cytoplasm] => H+ [cytoplasm] + ADP [cytoplasm] + Phosphate [cytoplasm] + KDO(2)-lipid IV(A) [extracellular]
   Genes: fig|222.448.peg.4159

31. Arabinose modified core oligosaccharide lipid A transport via ABC system (periplasm to extracellular) (ACOLIPAabctex)
   ATP [cytoplasm] + 4-Amino-4-deoxy-L-arabinose modified core oligosaccharide lipid A [periplasm] + H2O [cytoplasm] => H+ [cytoplasm] + ADP [cytoplasm] + Phosphate [cytoplasm] + 4-Amino-4-deoxy-L-arabinose modified core oligosaccharide lipid A [extracellular]
   Genes: fig|222.448.peg.4159

32. Enterobacterial common antigen (x4) core oligosaccharide lipid A transport via ABC system (periplasm to extracellular) (ECA4COLIPAabctex)
   ATP [cytoplasm] + (enterobacterial common antigen)x4 core oligosaccharide lipid A [periplasm] + H2O [cytoplasm] => H+ [cytoplasm] + ADP [cytoplasm] + Phosphate [cytoplasm] + (enterobacterial common antigen)x4 core oligosaccharide lipid A [extracellular]
   Genes: fig|222.448.peg.6352

33. Core oligosaccharide lipid A diphosphate transport via ABC system (periplasm to extracellular) (COLIPAPabctex)
   Core oligosaccharide lipid A diphosphate [periplasm] + ATP [cytoplasm] + H2O [cytoplasm] => H+ [cytoplasm] + ADP [cytoplasm] + Phosphate [cytoplasm] + Core oligosaccharide lipid A diphosphate [extracellular]
   Genes: fig|222.448.peg.4159

34. Sedoheptulose 7-phosphate isomerase (S7PI), EC 5.3.1.28
   Sedoheptulose 7-phosphate => D-Glycero-D-manno-heptose 7-phosphate  (cytoplasm)
   Genes: fig|222.448.peg.4170

35. D-glycero-D-manno-heptose 7-phosphate kinase (GMHEPK)
   ATP + D-Glycero-D-manno-heptose 7-phosphate => H+ + ADP + D-Glycero-D-manno-heptose 1,7-bisphosphate  (cytoplasm)
   Genes: fig|222.448.peg.6243

36. D-glycero-D-manno-heptose 1,7-bisphosphate phosphatase (GMHEPPA)
   H2O + D-Glycero-D-manno-heptose 1,7-bisphosphate => Phosphate + D-Glycero-D-manno-heptose 1-phosphate  (cytoplasm)
   Genes: fig|222.448.peg.5579

37. D-glycero-D-manno-hepose 1-phosphate adenyltransferase (GMHEPAT), EC 2.7.7.70
   H+ + ATP + D-Glycero-D-manno-heptose 1-phosphate => Diphosphate + ADP-D-glycero-D-manno-heptose  (cytoplasm)
   Genes: fig|222.448.peg.5119 or fig|222.448.peg.6243

38. ADP-D-glycero-D-manno-heptose epimerase (AGMHE), EC 5.1.3.20
   ADP-D-glycero-D-manno-heptose => ADP-L-glycero-D-manno-heptose  (cytoplasm)
   Genes: fig|222.448.peg.6244

39. Heptosyltransferase III (LPS core synthesis) (HEPT3)
   ADP-L-glycero-D-manno-heptose + Phospho-heptosyl-heptosyl-kdo2-lipidA => Heptosyl-phospho-heptosyl-heptosyl-kdo2-lipidA + H+ + ADP  (cytoplasm)
   Genes: fig|222.448.peg.4321

40. Phosphoethanolamine lipid A transport via ABC system (periplasm to extracellular) (ENLIPAabctex)
   ATP [cytoplasm] + Phosphoethanolamine KDO(2)-lipid (A) [periplasm] + H2O [cytoplasm] => H+ [cytoplasm] + ADP [cytoplasm] + Phosphate [cytoplasm] + Phosphoethanolamine KDO(2)-lipid (A) [extracellular]
   Genes: fig|222.448.peg.4551

41. UDP-4''-ketopentose:UDP-4-amino-4-deoxy-L-arabinose aminotransferase (UDPKAAT), EC 2.6.1.87
   L-Glutamate + UDP-4-keto-pyranose <=> 2-Oxoglutarate + Uridine 5''-diphospho-{beta}-4-deoxy-4-amino-L-arabinose  (cytoplasm)
   Genes: fig|222.448.peg.4327

42. O16 antigen (x4) core oligosaccharide lipid A transport via ABC system (periplasm to extracellular) (O16A4COLIPAabctex)
   ATP [cytoplasm] + H2O [cytoplasm] + (O16 antigen)x4 core oligosaccharide lipid A [periplasm] => H+ [cytoplasm] + (O16 antigen)x4 core oligosaccharide lipid A [extracellular] + ADP [cytoplasm] + Phosphate [cytoplasm]
   Genes: (fig|222.448.peg.2996 or fig|222.448.peg.2996) and fig|222.448.peg.4159 and fig|222.448.peg.4158 and fig|222.448.peg.6088 and fig|222.448.peg.5247 and fig|222.448.peg.4157 and fig|222.448.peg.5565

Genes: fig|222.448.peg.2710, fig|222.448.peg.717, fig|222.448.peg.2219, fig|222.448.peg.4282, fig|222.448.peg.4283, fig|222.448.peg.5579, fig|222.448.peg.6244, fig|222.448.peg.5119, fig|222.448.peg.6243, fig|222.448.peg.2107, fig|222.448.peg.4157, fig|222.448.peg.5503, fig|222.448.peg.5518, fig|222.448.peg.6663, fig|222.448.peg.6676, fig|222.448.peg.6665, fig|222.448.peg.4261, fig|222.448.peg.4159, fig|222.448.peg.6352, fig|222.448.peg.4321, fig|222.448.peg.4170, fig|222.448.peg.4320, fig|222.448.peg.2215, fig|222.448.peg.4551, fig|222.448.peg.106, fig|222.448.peg.715, fig|222.448.peg.713, fig|222.448.peg.2854, fig|222.448.peg.4327, fig|222.448.peg.2996, fig|222.448.peg.4158, fig|222.448.peg.6088, fig|222.448.peg.5247, fig|222.448.peg.5565